One subsystem of OSuccModel (HelgeMonsson/MasterThesis), a genome-scale metabolic model of Escherichia coli str. K-12 substr. MG1655: 10 reactions and 9 genes.
The model file names no subsystems; reactions are grouped by the subsystem or pathway that their identifiers have in BiGG, VMH, KEGG or MetaCyc, so a group may be only a fragment of its pathway.

1. Phosphoribosylpyrophosphate synthetase, EC 2.7.6.1
   ATP + Alpha-D-Ribose 5-phosphate <=> AMP + H+ + 5-Phospho-alpha-D-ribose 1-diphosphate  (cytosol)
   Genes: prs

2. ATP phosphoribosyltransferase, EC 2.4.2.17
   ATP + 5-Phospho-alpha-D-ribose 1-diphosphate => Diphosphate + 1-(5-Phosphoribosyl)-ATP  (cytosol)
   Genes: hisG

3. Phosphoribosyl-ATP pyrophosphatase, EC 3.6.1.31
   H2O + 1-(5-Phosphoribosyl)-ATP => H+ + Diphosphate + 1-(5-Phosphoribosyl)-AMP  (cytosol)
   Genes: hisI

4. Phosphoribosyl-AMP cyclohydrolase, EC 3.5.4.19
   H2O + 1-(5-Phosphoribosyl)-AMP => 1-(5-Phosphoribosyl)-5-[(5-phosphoribosylamino)methylideneamino]imidazole-4-carboxamide  (cytosol)
   Genes: hisI

5. 1-(5-phosphoribosyl)-5-[(5-phosphoribosylamino)methylideneamino)imidazole-4-carboxamide isomerase, EC 5.3.1.16
   1-(5-Phosphoribosyl)-5-[(5-phosphoribosylamino)methylideneamino]imidazole-4-carboxamide <=> 5-[(5-phospho-1-deoxyribulos-1-ylamino)methylideneamino]-1-(5-phosphoribosyl)imidazole-4-carboxamide  (cytosol)
   Genes: hisA

6. Imidazole-glycerol-3-phosphate synthase, EC 2.4.2.-, 4.1.3.-, 4.3.2.
   L-Glutamine + 5-[(5-phospho-1-deoxyribulos-1-ylamino)methylideneamino]-1-(5-phosphoribosyl)imidazole-4-carboxamide => 5-Amino-1-(5-Phospho-D-ribosyl)imidazole-4-carboxamide + D-erythro-1-(Imidazol-4-yl)glycerol 3-phosphate + L-Glutamate + H+  (cytosol)
   Genes: hisH and hisF

7. Imidazoleglycerol-phosphate dehydratase, EC 4.2.1.19
   D-erythro-1-(Imidazol-4-yl)glycerol 3-phosphate => H2O + 3-(Imidazol-4-yl)-2-oxopropyl phosphate  (cytosol)
   Genes: hisB

8. Histidinol-phosphate transaminase, EC 2.6.1.9
   L-Glutamate + 3-(Imidazol-4-yl)-2-oxopropyl phosphate => 2-Oxoglutarate + L-Histidinol phosphate  (cytosol)
   Genes: hisC

9. Histidinol-phosphatase, EC 3.1.3.15
   H2O + L-Histidinol phosphate => L-Histidinol + Phosphate  (cytosol)
   Genes: hisB

10. Histidinol dehydrogenase, EC 1.1.1.23
   H2O + L-Histidinol + 2 NAD+ => 3 H+ + L-Histidine + 2 NADH  (cytosol)
   Genes: hisD

Subsystem: Histidine metabolism